# Cardiolipin Biosynthesis CL(a-13:0/i-12:0/18:2(9Z,11Z)/a-25:0)[rac] (SMP0375117)

Organism: Homo sapiens
Category: Metabolite Pathway / Metabolic

## Description
Cardiolipin (CL) is an important component of the inner mitochondrial membrane where it constitutes about 20% of the total lipid composition. It is essential for the optimal function of numerous enzymes that are involved in mitochondrial energy metabolism (Wikipedia). Cardiolipin biosynthesis occurs mainly in the mitochondria, but there also exists an alternative synthesis route for CDP-diacylglycerol that takes place in the endoplasmic reticulum. This second route may supplement this pathway. All membrane-localized enzymes are coloured dark green in the image. First, dihydroxyacetone phosphate (or glycerone phosphate) from glycolysis is used by the cytosolic enzyme glycerol-3-phosphate dehydrogenase [NAD(+)] to synthesize sn-glycerol 3-phosphate. Second, the mitochondrial outer membrane enzyme glycerol-3-phosphate acyltransferase esterifies an acyl-group to the sn-1 position of sn-glycerol 3-phosphate to form 1-acyl-sn-glycerol 3-phosphate (lysophosphatidic acid or LPA). Third, the enzyme 1-acyl-sn-glycerol-3-phosphate acyltransferase converts LPA into phosphatidic acid (PA or 1,2-diacyl-sn-glycerol 3-phosphate) by esterifying an acyl-group to the sn-2 position of the glycerol backbone. PA is then transferred to the inner mitochondrial membrane to continue cardiolipin synthesis. Fourth, magnesium-dependent phosphatidate cytidylyltransferase catalyzes the conversion of PA into CDP-diacylglycerol. Fifth, CDP-diacylglycerol--glycerol-3-phosphate 3-phosphatidyltransferase synthesizes phosphatidylglycerophosphate (PGP). Sixth, phosphatidylglycerophosphatase and protein-tyrosine phosphatase dephosphorylates PGP to form phosphatidylglycerol (PG). Last, cardiolipin synthase catalyzes the synthesis of cardiolipin by transferring a phosphatidyl group from a second CDP-diacylglycerol to PG. It requires a divalent metal cation cofactor.

## Reactions among these elements
1. Dihydroxyacetone phosphate + NADH => Glycerol 3-phosphate + NAD; catalysed by Glycerol-3-phosphate dehydrogenase [NAD(+)], cytoplasmic (GPD1)
2. Anteisotridecanoyl-CoA + Glycerol 3-phosphate => Coenzyme A + LysoPA(a-13:0/0:0); catalysed by Glycerol-3-phosphate acyltransferase (GPAM)
3. LysoPA(a-13:0/0:0) + Isododecanoyl-CoA => PA(a-13:0/i-12:0) + Coenzyme A; catalysed by 1-Acyl-sn-glycerol-3-phosphate acyltransferase epsilon (AGPAT5)
4. Cytidine triphosphate + PA(a-13:0/i-12:0) => Pyrophosphate + CDP-DG(a-13:0/i-12:0); catalysed by Phosphatidate cytidylyltransferase 2 (CDS2)
5. CDP-DG(a-13:0/i-12:0) + Glycerol 3-phosphate => PGP(a-13:0/i-12:0) + Cytidine monophosphate; catalysed by CDP-diacylglycerol--glycerol-3-phosphate 3-phosphatidyltransferase, mitochondrial (PGS1)

## Proteins
Glycerol-3-phosphate dehydrogenase [NAD(+)], cytoplasmic (GPD1, P21695); 1-Acyl-sn-glycerol-3-phosphate acyltransferase epsilon (AGPAT5, Q9NUQ2); Phosphatidate cytidylyltransferase 2 (CDS2, O95674); CDP-diacylglycerol--glycerol-3-phosphate 3-phosphatidyltransferase, mitochondrial (PGS1, Q32NB8); Phosphatidylglycerophosphatase and protein-tyrosine phosphatase 1 (PTPMT1, Q8WUK0); Cardiolipin synthase (CRLS1, Q9UJA2); Glycerol-3-phosphate acyltransferase

## Genes in the diagram
GPAM

## Metabolites
Anteisotridecanoyl-CoA; CDP-DG(18:2(9Z,11Z)/a-25:0); CDP-DG(a-13:0/i-12:0); Coenzyme A; Cytidine monophosphate; Cytidine triphosphate; Dihydroxyacetone phosphate; Glycerol 3-phosphate; Hydrogen Ion; Isododecanoyl-CoA; LysoPA(a-13:0/0:0); NAD; NADH; PA(a-13:0/i-12:0); PG(16:0/16:0); PGP(a-13:0/i-12:0); Phosphate; Pyrophosphate; Water

## References
PMID 16678169, PMID 21173190, PMID 22409430, PMID 16460752, PMID 24549054, PMID 7772607, PMID 14702039, PMID 17974005